Nicotinate and nicotinamide metabolism in Gardnerella vaginalis
Subsystem of 2702.176 (emmamglass/bacterialvaginosis_interactions), a genome-scale metabolic model of Gardnerella vaginalis. It holds 13 reactions and 12 genes.
The model file names no subsystems; reactions are grouped by the subsystem or pathway that their identifiers have in BiGG, VMH, KEGG or MetaCyc, so a group may be only a fragment of its pathway.
Gene identifiers with a prefix, such as gvg:HMPREF0421_20594, appear to be sequence matches in KEGG and can belong to other species.

- ATP + NAD <=> NADP + ADP + H+ in the cytosol. Rxnbwi-19.X (EC 2.7.1.23), encoded by gvg:HMPREF0421_20594.
- H2O + NAD => AMP + 2 H+ + Nicotinamide ribonucleotide in the cytosol. NAD diphosphatase (EC 3.6.1.22, 3.6.1.9), encoded by poc:NCTC13071_01717.
- Nicotinamide ribonucleotide + H2O <=> NH3 + Nicotinate ribonucleotide in the cytosol. Nicotinamide-D-ribonucleotide amidohydrolase (EC 3.5.1.42), encoded by gvg:HMPREF0421_20869.
- H2O + Nicotinate ribonucleotide => Nicotinate D-ribonucleoside + Phosphate in the cytosol. Nicotinate D-ribonucleotide phosphohydrolase (EC 3.1.3.5), encoded by bih:BIP78_1623.
- PPi + Nicotinate ribonucleotide <=> PRPP + Niacin in the cytosol. Nicotinate Phosphoribosyltransferase (EC 2.4.2.11), encoded by aaxa:NCTC10138_01451.
- H2O + Nicotinamide <=> NH3 + Niacin in the cytosol. Nicotinamidase (EC 3.5.1.19, 3.5.1.4), encoded by tep:TepRe1_1603.
- ATP + Nicotinate ribonucleotide => Deamido-NAD + PPi in the cytosol. Atp:Nicotinamide-Nucleotide Adenylyltransferase, Nucleus (EC 2.7.7.1, 2.7.7.18), encoded by gvh:HMPREF9231_0707 or mul:MUL_3692.
- H2O + ATP + L-Glutamine + Deamido-NAD => NAD + PPi + AMP + L-Glutamate + 2 H+ in the cytosol. Nad(+) Synthase (Glutamine-Hydrolysing) (EC 6.3.5.1), encoded by gvg:HMPREF0421_20632.
- H2O + Deamido-NAD <=> AMP + 2 H+ + Nicotinate ribonucleotide in the cytosol. Deamino-NAD+ nucleotidohydrolase (EC 3.6.1.22, 3.6.1.9), encoded by poc:NCTC13071_01717.
- H2O + Nicotinamide ribonucleotide <=> Phosphate + N-Ribosylnicotinamide in the cytosol. Nicotinamide ribonucleotide phosphohydrolase (EC 3.1.3.5), encoded by bih:BIP78_1623.
- N-Ribosylnicotinamide + H2O => Nicotinamide + beta-D-Ribofuranose + H+ in the cytosol. N-ribosylnicotinamide ribohydrolase (EC 3.2.2.-, 3.2.2.1), encoded by gvg:HMPREF0421_21146 or gvh:HMPREF9231_1032.
- ATP + Nicotinamide ribonucleotide <=> NAD + PPi in the cytosol. Atp:Nicotinamide-Nucleotide Adenylyltransferase, Nucleus (EC 2.7.7.1, 2.7.7.18), encoded by gvh:HMPREF9231_0707 or mul:MUL_3692.
- 2,6-Dihydroxypseudooxynicotine + H2O <=> 4-Methylaminobutyrate + 2,6-Dihydroxypyridine + H+ in the cytosol. 2,6-dihydroxypseudooxynicotinehydrolase (EC 3.7.1.-, 3.7.1.19), encoded by nca:Noca_0613.